One subsystem of 1196163.3 (emmamglass/PATHGENN), a genome-scale metabolic model of Listeria monocytogenes serotype 1/2b str. 10-0810: 25 reactions and 34 genes.
The model file names no subsystems; reactions are grouped by the subsystem or pathway that their identifiers have in BiGG, VMH, KEGG or MetaCyc, so a group may be only a fragment of its pathway.
Gene identifiers with a prefix, such as sace:GIY23_15095, appear to be sequence matches in KEGG and can belong to other species.

reaction | equation | compartment | EC | gene rule | PMID
Creatine amidinohydrolase | Creatine + H2O -> Urea + Sarcosine | cytosol | 3.5.3.3 | sace:GIY23_15095 or mamo:A6B35_32655 | -
L-O-Phosphoserine phosphohydrolase | phosphoserine + H2O -> Phosphate + L-Serine | cytosol | 3.1.3.3 | obj:EIO64_02585 or fpl:Ferp_0598 or paee:R70331_02005 or bsy:I653_06750 | -
Tryptophan Synthase | L-Serine + Indoleglycerol phosphate <-> H2O + L-Tryptophan + Glyceraldehyde3-phosphate | cytosol | 4.2.1.20 | lmf:LMOf2365_1649 or lmf:LMOf2365_1650 | -
L-Serine Ammonia-Lyase | L-Serine -> NH3 + Pyruvate | cytosol | 4.2.1.13, 4.3.1.17, 4.3.1.19 | lmp:MUO_10175 or lmn:LM5578_2015 or lmf:LMOf2365_1840 | -
L-Serine Hydro-Lyase (Adding Hydrogen Sulfide, L-Cysteine-Forming) | L-Serine + H+ + H2S <-> H2O + L-Cysteine | cytosol | 4.2.1.22 | pbf:CFX0092_A0187 | -
CYSTATHIONINE-BETA-SYNTHASE-RXN | L-Serine + Homocysteine <-> H2O + (2R)-2-azaniumyl-4-{[(2R)-2-azaniumyl-2-carboxylatoethyl]sulfanyl}butanoate | cytosol | 4.2.1.22 | pbf:CFX0092_A0187 | -
5,10-Methylenetetrahydrofolate:glycine hydroxymethyltransferase | L-Serine + Tetrahydrofolate <-> H2O + Glycine + 5-10-Methylenetetrahydrofolate | cytosol | 2.1.2.1 | rgl:CS053_14505 or lmf:LMOf2365_2512 | -
Glycine-Cleavage Complex (Lipoylprotein), Mitochondrial | Glycine + H+ + Lipoylprotein <-> S-Aminomethyldihydrolipoylprotein + CO2 | cytosol | 1.4.4.2 | lmc:Lm4b_01357 or lmc:Lm4b_01358 | -
S-Aminomethyldihydrolipoylprotein:(6S)-Tetrahydrofolate Aminomethyltransferase (Ammonia-Forming) | Tetrahydrofolate + S-Aminomethyldihydrolipoylprotein <-> NH3 + 5-10-Methylenetetrahydrofolate + Dihydrolipolprotein | cytosol | 2.1.2.10 | lmf:LMOf2365_1365 | -
dihydrolipoylprotein:NAD+ oxidoreductase | Dihydrolipolprotein + NAD <-> Lipoylprotein + NADH + H+ | cytosol | 1.8.1.4 | lmoe:BN418_1273 or lmf:LMOf2365_1388 | -
Rxn0-5234.M.Chlamyexp.L-Allo-Threonine | L-Allothreonine <-> Glycine + Acetaldehyde | cytosol | 4.1.2.48, 4.1.2.49, 4.1.2.5 | lcp:LC55x_3629 | -
Threonine Aldolase | L-Threonine <-> Glycine + Acetaldehyde | cytosol | 4.1.2.5 | lcp:LC55x_3629 | -
3Php Transaminase | 2-Oxoglutarate + phosphoserine <-> 3-Phosphonooxypyruvate + L-Glutamate | cytosol | 2.6.1.52 | lmh:LMHCC_2696 | -
Phosphoglycerate Dehydrogenase | NAD + 3-Phosphoglycerate <-> NADH + H+ + 3-Phosphonooxypyruvate | cytosol | 1.1.1.95 | lmc:Lm4b_02797 | -
Aspartate Kinase | ATP + L-Aspartate <-> 4-Phospho-L-aspartate + ADP | cytosol | 2.7.2.4 | lmoz:LM1816_06050 or lmf:LMOf2365_1244 or lmoj:LM220_14399 | -
Aspartate-Semialdehyde Dehydrogenase | NADPH + H+ + 4-Phospho-L-aspartate <-> L-Aspartate4-semialdehyde + NADP + Phosphate | cytosol | 1.2.1.11 | kci:CKCE_0405 or lmf:LMOf2365_1456 | -
Homoserine Dehydrogenase | NAD + L-Homoserine <-> NADH + H+ + L-Aspartate4-semialdehyde | cytosol | 1.1.1.3 | lmf:LMOf2365_2520 | -
Homoserine Dehydrogenase | NADP + L-Homoserine <-> NADPH + H+ + L-Aspartate4-semialdehyde | cytosol | 1.1.1.3 | lmf:LMOf2365_2520 | -
ATP:L-homoserine O-phosphotransferase | ATP + L-Homoserine -> ADP + H+ + O-Phospho-L-homoserine | cytosol | 2.7.1.39 | lmot:LMOSLCC2540_2578 | -
O-Phospho-L-homoserine phospho-lyase (adding water) | O-Phospho-L-homoserine + H2O -> L-Threonine + Phosphate | cytosol | 4.2.3.1, 4.2.99.2 | lmf:LMOf2365_2519 | -
L-serine dehydratase | L-Threonine -> NH3 + 2-Oxobutyrate | cytosol | 4.3.1.19 | lmp:MUO_10175 | -
D-Glycerate Dehydrogenase | NAD + Glycerate <-> Hydroxypyruvate + NADH + H+ | cytosol | 1.1.1.26, 1.1.1.29, 1.1.1.81 | lmf:LMOf2365_0095 or kge:TQ33_0084 | -
Betaine-Aldehyde Dehydrogenase | Betaine aldehyde + H2O + NAD <-> BET + NADH + 2 H+ | cytosol | 1.2.1.8 | apra:G3A50_06285 | -
P-Cumic Alcohol:Nadp+ Oxidoreductase | H2O + NADP + Betaine aldehyde <-> NADPH + 2 H+ + BET | cytosol | 1.2.1.8 | apra:G3A50_06285 | -
N2-acetyl-L-2,4-diaminobutanoate amidohydrolase | (2S)-2-acetamido-4-aminobutanoate + H2O <-> L-2,4-Diaminobutyrate + Acetate | cytosol | 3.5.1.-, 3.5.1.125 | daa:AKL17_0185 | -

Genes: lmf:LMOf2365_1649, lmf:LMOf2365_1650, lmoe:BN418_1273, lmf:LMOf2365_1388, sace:GIY23_15095, mamo:A6B35_32655, obj:EIO64_02585, fpl:Ferp_0598, paee:R70331_02005, bsy:I653_06750, lmh:LMHCC_2696, lmc:Lm4b_01357, lmc:Lm4b_01358, lmoz:LM1816_06050, lmf:LMOf2365_1244, lmoj:LM220_14399, lmf:LMOf2365_2519, lmot:LMOSLCC2540_2578, kci:CKCE_0405, lmf:LMOf2365_1456, lmf:LMOf2365_0095, kge:TQ33_0084, lmf:LMOf2365_1365, lmp:MUO_10175, lmn:LM5578_2015, lmf:LMOf2365_1840, pbf:CFX0092_A0187, lmc:Lm4b_02797, lcp:LC55x_3629, lmf:LMOf2365_2520, apra:G3A50_06285, daa:AKL17_0185, rgl:CS053_14505, lmf:LMOf2365_2512

Subsystem: Glycine, serine and threonine metabolism